Cardiolipin Biosynthesis CL(14:0/15:0/16:1(9Z)/22:1(13Z)) (SMP0096456, PW097479)

Organism: Drosophila melanogaster
Category: Metabolite Pathway / Metabolic

Summary:
Cardiolipin (CL) is an important component of the inner mitochondrial membrane where it constitutes about 20% of the total lipid composition. It is essential for the optimal function of numerous enzymes that are involved in mitochondrial energy metabolism (Wikipedia). Cardiolipin biosynthesis occurs mainly in the mitochondria, but there also exists an alternative synthesis route for CDP-diacylglycerol that takes place in the endoplasmic reticulum. This second route may supplement this pathway. All membrane-localized enzymes are coloured dark green in the image. First, dihydroxyacetone phosphate (or glycerone phosphate) from glycolysis is used by the cytosolic enzyme glycerol-3-phosphate dehydrogenase [NAD(+)] to synthesize sn-glycerol 3-phosphate. Second, the mitochondrial outer membrane enzyme glycerol-3-phosphate acyltransferase esterifies an acyl-group to the sn-1 position of sn-glycerol 3-phosphate to form 1-acyl-sn-glycerol 3-phosphate (lysophosphatidic acid or LPA). Third, the enzyme 1-acyl-sn-glycerol-3-phosphate acyltransferase converts LPA into phosphatidic acid (PA or 1,2-diacyl-sn-glycerol 3-phosphate) by esterifying an acyl-group to the sn-2 position of the glycerol backbone. PA is then transferred to the inner mitochondrial membrane to continue cardiolipin synthesis. Fourth, magnesium-dependent phosphatidate cytidylyltransferase catalyzes the conversion of PA into CDP-diacylglycerol. Fifth, CDP-diacylglycerol--glycerol-3-phosphate 3-phosphatidyltransferase synthesizes phosphatidylglycerophosphate (PGP). Sixth, phosphatidylglycerophosphatase and protein-tyrosine phosphatase dephosphorylates PGP to form phosphatidylglycerol (PG). Last, cardiolipin synthase catalyzes the synthesis of cardiolipin by transferring a phosphatidyl group from a second CDP-diacylglycerol to PG. It requires a divalent metal cation cofactor.

Proteins:
Phosphatidate cytidylyltransferase (CdsA-RA, B6IDT4); BcDNA.GH07066 (mino, Q9Y137); 1-acyl-sn-glycerol-3-phosphate acyltransferase (Agpat1, Q9VYJ4); Glycerol-3-phosphate dehydrogenase [NAD(+)], cytoplasmic (Gpdh, Q9VML0); CDP-diacylglycerol--glycerol-3-phosphate 3-phosphatidyltransferase (PL D, Q9VE36); Phosphatidylglycerophosphatase and protein-tyrosine phosphatase 1 (PTPMT1, Q9VCI6); Probable cardiolipin synthase (CMP-forming) (CLS, Q9VBN4)

Metabolites:
CDP-DG(14:0/15:0); CDP-DG(16:1(9Z)/22:1(13Z)); CL(14:0/15:0/16:1(9Z)/22:1(13Z)); Coenzyme A; Cytidine monophosphate; Cytidine triphosphate; Dihydroxyacetone phosphate; Glycerol 3-phosphate; Hydrogen Ion; LPA(14:0/0:0); NAD; NADH; PA(14:0/15:0); PG(14:0/15:0); PGP(14:0/15:0); Pentadecanoyl-CoA; Phosphate; Pyrophosphate; Tetradecanoyl-CoA; Water

Reactions:
1. NADH + Dihydroxyacetone phosphate + Hydrogen Ion => NAD + Glycerol 3-phosphate; catalyst: Glycerol-3-phosphate dehydrogenase [NAD(+)], cytoplasmic (Gpdh)
2. Tetradecanoyl-CoA + Glycerol 3-phosphate => Coenzyme A + LPA(14:0/0:0); catalyst: BcDNA.GH07066 (mino)
3. Pentadecanoyl-CoA + LPA(14:0/0:0) => Coenzyme A + PA(14:0/15:0); catalyst: 1-acyl-sn-glycerol-3-phosphate acyltransferase (Agpat1)
4. Transport: PA(14:0/15:0) [Mitochondrial Outer Membrane] => PA(14:0/15:0) [Mitochondrial Inner Membrane]
5. Cytidine triphosphate + PA(14:0/15:0) => CDP-DG(14:0/15:0) + Pyrophosphate; catalyst: Phosphatidate cytidylyltransferase (CdsA-RA); EC 2.7.7.41
6. CDP-DG(14:0/15:0) + Glycerol 3-phosphate => Cytidine monophosphate + PGP(14:0/15:0); catalyst: CDP-diacylglycerol--glycerol-3-phosphate 3-phosphatidyltransferase (PL D); EC 2.7.8.5
7. Water + PGP(14:0/15:0) => PG(14:0/15:0) + Phosphate; catalyst: Phosphatidylglycerophosphatase and protein-tyrosine phosphatase 1 (PTPMT1)
8. PG(14:0/15:0) + CDP-DG(16:1(9Z)/22:1(13Z)) => Cytidine monophosphate + CL(14:0/15:0/16:1(9Z)/22:1(13Z)); catalyst: Probable cardiolipin synthase (CMP-forming) (CLS)

Linked pathways:
Glycolysis via Dihydroxyacetone phosphate

References:
PMID 21676256, PMID 22409430, PMID 21985965, PMID 10731132, PMID 12537568, PMID 12537572